Cardiolipin Biosynthesis CL(i-16:0/i-16:0/19:0/i-21:0) (PW546208)

Organism: Mus musculus
Category: Metabolic
Propagated by homology from PW466874

Description
Cardiolipin (CL) is an important component of the inner mitochondrial membrane where it constitutes about 20% of the total lipid composition. It is essential for the optimal function of numerous enzymes that are involved in mitochondrial energy metabolism (Wikipedia). Cardiolipin biosynthesis occurs mainly in the mitochondria, but there also exists an alternative synthesis route for CDP-diacylglycerol that takes place in the endoplasmic reticulum. This second route may supplement this pathway. All membrane-localized enzymes are coloured dark green in the image. First, dihydroxyacetone phosphate (or glycerone phosphate) from glycolysis is used by the cytosolic enzyme glycerol-3-phosphate dehydrogenase [NAD(+)] to synthesize sn-glycerol 3-phosphate. Second, the mitochondrial outer membrane enzyme glycerol-3-phosphate acyltransferase esterifies an acyl-group to the sn-1 position of sn-glycerol 3-phosphate to form 1-acyl-sn-glycerol 3-phosphate (lysophosphatidic acid or LPA). Third, the enzyme 1-acyl-sn-glycerol-3-phosphate acyltransferase converts LPA into phosphatidic acid (PA or 1,2-diacyl-sn-glycerol 3-phosphate) by esterifying an acyl-group to the sn-2 position of the glycerol backbone. PA is then transferred to the inner mitochondrial membrane to continue cardiolipin synthesis. Fourth, magnesium-dependent phosphatidate cytidylyltransferase catalyzes the conversion of PA into CDP-diacylglycerol. Fifth, CDP-diacylglycerol--glycerol-3-phosphate 3-phosphatidyltransferase synthesizes phosphatidylglycerophosphate (PGP). Sixth, phosphatidylglycerophosphatase and protein-tyrosine phosphatase dephosphorylates PGP to form phosphatidylglycerol (PG). Last, cardiolipin synthase catalyzes the synthesis of cardiolipin by transferring a phosphatidyl group from a second CDP-diacylglycerol to PG. It requires a divalent metal cation cofactor.

Proteins
Glycerol-3-phosphate dehydrogenase [NAD(+)], cytoplasmic (Gpd1, P13707); Glycerol-3-phosphate dehydrogenase [NAD(+)], cytoplasmic (Gpd1, Q5DTS5); 1-Acyl-sn-glycerol-3-phosphate acyltransferase epsilon (Agpat5, Q9D1E8); 1-acyl-sn-glycerol-3-phosphate acyltransferase epsilon (Agpat5, Q8CGN6); Phosphatidate cytidylyltransferase 2 (Cds2, Q99L43); Phosphatidate cytidylyltransferase 2 (Cds2, Q6NSU1); CDP-diacylglycerol--glycerol-3-phosphate 3-phosphatidyltransferase, mitochondrial (Pgs1, Q8BHF7); CDP-diacylglycerol--glycerol-3-phosphate 3-phosphatidyltransferase, mitochondrial (Pgs1, Q8R4R7); Phosphatidylglycerophosphatase and protein-tyrosine phosphatase 1 (Ptpmt1, Q66GT5); Phosphatidylglycerophosphatase and protein-tyrosine phosphatase 1 (Ptpmt1, Q9D622); Glycerol-3-phosphate acyltransferase; Cardiolipin synthase

Genes in the diagram
Gpam, Crls1

Metabolites
CDP-DG(i-16:0/i-16:0); Coenzyme A; Cytidine monophosphate; Cytidine triphosphate; Dihydroxyacetone phosphate; Glycerol 3-phosphate; Hydrogen Ion; Isohexadecanoyl-CoA; NAD; NADH; PG(16:0/16:0); Phosphate; Pyrophosphate; Water

Reactions among these elements
1. Dihydroxyacetone phosphate + NADH => Glycerol 3-phosphate + NAD; catalysed by Glycerol-3-phosphate dehydrogenase [NAD(+)], cytoplasmic (Gpd1)